Microcystis_aeruginosa_DIANCHI905_net_KBase_model (jackmeersman/ComputationalBiologyResearch): Folate biosynthesis
Organism: Microcystis aeruginosa FACHB-905 = DIANCHI905
18 reactions and 28 genes.
The model file names no subsystems; reactions are grouped by the subsystem or pathway that their identifiers have in BiGG, VMH, KEGG or MetaCyc, so a group may be only a fragment of its pathway.

1. 5 6 7 8 tetrahydrobiopterin NAD oxidoreductase (rxn01313_c0), EC 1.5.1.34, 1.6.99.7
   NADH + H+ + Dihydrobiopterin <-> NAD + Tetrahydrobiopterin  (cytosol_0)
   Genes: kb|g.25797.CDS.2447

2. Tetrahydrobiopterin:NADP+ oxidoreductase (rxn01324_c0), EC 1.1.1.153
   NADP + Tetrahydrobiopterin <-> NADPH + H+ + 6-Lactoyl-5,6,7,8-tetrahydropterin  (cytosol_0)
   Genes: ((kb|g.25797.CDS.530)) or ((kb|g.25797.CDS.530))

3. 6-Lactoyl-5,6,7,8-tetrahydropterin:NADP+ 2'-oxidoreductase (rxn02985_c0), EC 1.1.1.153, 1.1.1.220
   NADP + 6-Lactoyl-5,6,7,8-tetrahydropterin <-> NADPH + H+ + 6-Pyruvoyltetrahydropterin  (cytosol_0)
   Genes: ((kb|g.25797.CDS.530)) or ((kb|g.25797.CDS.530))

4. 2 amino 4 hydroxy 6 erythro 1 2 3 trihydroxypropyl dihydropteridine triphosphate lyase (rxn02986_c0), EC 4.2.3.12
   7,8-Dihydroneopterin 3'-triphosphate <-> Triphosphate + 6-Pyruvoyltetrahydropterin  (cytosol_0)
   Genes: kb|g.25797.CDS.2713

5. 5 6 7 8 tetrahydrobiopterin NADP oxidoreductase (rxn01314_c0), EC 1.5.1.34
   NADPH + H+ + Dihydrobiopterin <-> NADP + Tetrahydrobiopterin  (cytosol_0)
   Genes: kb|g.25797.CDS.2447

6. chorismate:L-glutamine aminotransferase (rxn01257_c0), EC 2.6.1.85
   L-Glutamine + Chorismate <-> L-Glutamate + ADC  (cytosol_0)
   Genes: ((kb|g.25797.CDS.753)) or ((kb|g.25797.CDS.753)) or ((kb|g.25797.CDS.3456))

7. 7,8-dihydropteroate:L-glutamate ligase (ADP-forming) (rxn01603_c0), EC 6.3.2.12, 6.3.2.17
   ATP + L-Glutamate + Dihydropteroate -> ADP + Phosphate + H+ + Dihydrofolate  (cytosol_0)
   Genes: (kb|g.25797.CDS.4484) and (kb|g.25797.CDS.4484)

8. Tetrahydrofolate:L-glutamate gamma-ligase (ADP-forming) (rxn00689_c0), EC 6.3.2.17
   ATP + L-Glutamate + Tetrahydrofolate -> ADP + Phosphate + H+ + THF-L-glutamate  (cytosol_0)
   Genes: (kb|g.25797.CDS.4484) and (kb|g.25797.CDS.4484)

9. 4-amino-4-deoxychorismate pyruvate-lyase (rxn03841_c0), EC 4.1.3.38
   ADC -> Pyruvate + H+ + ABEE  (cytosol_0)
   Genes: kb|g.25797.CDS.2505

10. 2 amino 4 hydroxy 6 hydroxymethyl 7 8 dihydropteridine diphosphate 4 aminobenzoate 2 amino 4 hydroxydihydropteridine 6 methenyltransferase (rxn02201_c0), EC 2.5.1.15
   ABEE + 2-Amino-4-hydroxy-6-hydroxymethyl-7-8-dihydropteridinediphosphate -> PPi + H+ + Dihydropteroate  (cytosol_0)
   Genes: kb|g.25797.CDS.1396

11. 2 amino 4 hydroxy 6 hydroxymethyl 7 8 dihydropteridine 4 aminobenzoate 2 amino 4 hydroxydihydropteridine 6 methenyltransferase (rxn02200_c0), EC 2.5.1.15
   ABEE + 6-hydroxymethyl dihydropterin <-> H2O + Dihydropteroate  (cytosol_0)
   Genes: kb|g.25797.CDS.1396

12. GTP 8 9 hydrolase (rxn00302_c0), EC 3.5.4.16
   H2O + GTP -> Formamidopyrimidine nucleoside triphosphate  (cytosol_0)
   Genes: kb|g.25797.CDS.495 or kb|g.25797.CDS.1166

13. formamidopyrimidine nucleoside triphosphate amidohydrolase (rxn03419_c0), EC 3.5.4.16
   H2O + Formamidopyrimidine nucleoside triphosphate <-> Formate + H+ + 2,5-Diaminopyrimidine nucleoside triphosphate  (cytosol_0)
   Genes: kb|g.25797.CDS.1166 or kb|g.25797.CDS.495

14. 2 5 Diaminopyrimidine nucleoside triphosphate mutase (rxn03421_c0), EC 3.5.4.16
   2,5-Diaminopyrimidine nucleoside triphosphate <-> 2,5-Diamino-6-(5'-triphosphoryl-3',4'-trihydroxy-2'-oxopentyl)- amino-4-oxopyrimidine  (cytosol_0)
   Genes: kb|g.25797.CDS.1166 or kb|g.25797.CDS.495

15. 2 Amino 4 hydroxy 6 erythro 1 2 3 trihydroxypropyl dihydropteridine triphosphate hydrolase (rxn03174_c0), EC 3.5.4.16
   2,5-Diamino-6-(5'-triphosphoryl-3',4'-trihydroxy-2'-oxopentyl)- amino-4-oxopyrimidine -> H2O + 7,8-Dihydroneopterin 3'-triphosphate  (cytosol_0)
   Genes: kb|g.25797.CDS.495 or kb|g.25797.CDS.1166

16. 2 Amino 4 hydroxy 6 erythro 1 2 3 trihydroxypropyl dihydropteridine triphosphate phosphohydrolase alkaline optimum (rxn03167_c0), EC 3.1.3.1
   3 H2O + 7,8-Dihydroneopterin 3'-triphosphate -> 3 Phosphate + 3 H+ + Dihydroneopterin  (cytosol_0)
   Genes: kb|g.25797.CDS.1348 or kb|g.25797.CDS.2013 or kb|g.25797.CDS.1286 or kb|g.25797.CDS.3695 or kb|g.25797.CDS.4210 or kb|g.25797.CDS.369 or kb|g.25797.CDS.3626 or kb|g.25797.CDS.1013 or kb|g.25797.CDS.2965 or kb|g.25797.CDS.4660 or kb|g.25797.CDS.2012 or kb|g.25797.CDS.1397 or kb|g.25797.CDS.3453 or kb|g.25797.CDS.2306 or kb|g.25797.CDS.4197 or kb|g.25797.CDS.1384

17. 2 amino 4 hydroxy 6 D erythro 1 2 3 trihydroxypropyl 7 8 dihydropteridine glycolaldehyde lyase (rxn02504_c0), EC 4.1.2.25
   Dihydroneopterin <-> Glycolaldehyde + 6-hydroxymethyl dihydropterin  (cytosol_0)
   Genes: kb|g.25797.CDS.1999

18. ATP 2 amino 4 hydroxy 6 hydroxymethyl 7 8 dihydropteridine 6 pyrophosphotransferase (rxn02503_c0), EC 2.7.6.3
   ATP + 6-hydroxymethyl dihydropterin <-> AMP + H+ + 2-Amino-4-hydroxy-6-hydroxymethyl-7-8-dihydropteridinediphosphate  (cytosol_0)
   Genes: kb|g.25797.CDS.1734